Selenocompound metabolism - Enterobacter kobei DSM 13645
KEGG pathway ekb00450
Organism: Enterobacter kobei DSM 13645 (Prokaryotes > Bacteria > Enterobacteria > Enterobacter)
Derived from the reference map by orthology, which does not show that the pathway is active here.
Only part of this genome's gene assignments is listed here.
Class: Metabolism > Metabolism of other amino acids

Reactions
  L-Selenocysteine => L-Alanine + Hydrogen selenide. L-Selenocysteine + Reduced acceptor <=> Hydrogen selenide + L-Alanine + Acceptor (R03599, EC 4.4.1.16). Catalysed by cysteine desulfurase / selenocysteine lyase: BFV64_09505.
  Hydrogen selenide => Selenophosphoric acid. ATP + Hydrogen selenide + H2O <=> AMP + Selenophosphoric acid + Orthophosphate (R03595, EC 2.7.9.3). Catalysed by selenide, water dikinase: BFV64_09040.
  L-Seryl-tRNA(Sec) + Selenophosphoric acid => L-Selenocysteinyl-tRNA(Sec). L-Seryl-tRNA(Sec) + Selenophosphoric acid <=> L-Selenocysteinyl-tRNA(Sec) + Orthophosphate (R08219, EC 2.9.1.1). Catalysed by L-seryl-tRNA(Ser) seleniumtransferase: BFV64_00655, BFV64_02115.
  Selenate => Adenylyl selenate. ATP + Selenate <=> Diphosphate + Adenylyl selenate (R04929, EC 2.7.7.4). Catalysed by sulfate adenylyltransferase subunit 1: BFV64_18515; sulfate adenylyltransferase subunit 2: BFV64_18520.
  Se-Methyl-L-selenocysteine => Methaneselenol. Se-Methyl-L-selenocysteine + H2O <=> Pyruvate + Ammonia + Methaneselenol (R09366, EC 4.4.1.1). Catalysed by cystathionine gamma-lyase: BFV64_09530.
  L-Selenocysteine => L-Selenocystathionine. O-Phosphorylhomoserine + L-Selenocysteine <=> L-Selenocystathionine + Orthophosphate (R04944, EC 2.5.1.48). Catalysed by cystathionine gamma-synthase: BFV64_22930.
  L-Selenocystathionine => Selenohomocysteine. L-Selenocystathionine + H2O <=> Selenohomocysteine + Ammonia + Pyruvate (R04941, EC 4.4.1.13). Catalysed by cysteine-S-conjugate beta-lyase: BFV64_19540; cysteine-S-conjugate beta-lyase: BFV64_09830, BFV64_17445.
  Selenohomocysteine => L-Selenomethionine. Selenohomocysteine + 5-Methyltetrahydropteroyltri-L-glutamate <=> L-Selenomethionine + Tetrahydropteroyltri-L-glutamate (R09365, EC 2.1.1.13, 2.1.1.14). Catalysed by 5-methyltetrahydrofolate--homocysteine methyltransferase: BFV64_01095; 5-methyltetrahydropteroyltriglutamate--homocysteine methyltransferase: BFV64_10955, BFV64_22525.
  L-Selenomethionine => Methaneselenol. L-Selenomethionine + H2O <=> Methaneselenol + Ammonia + 2-Oxobutanoate (R04770, EC 4.4.1.1). Catalysed by cystathionine gamma-lyase: BFV64_09530.
  L-Selenomethionine => Selenomethionyl-tRNA(Met). ATP + L-Selenomethionine + tRNA(Met) <=> AMP + Diphosphate + Selenomethionyl-tRNA(Met) (R04773, EC 6.1.1.10). Catalysed by methionyl-tRNA synthetase: metG (BFV64_15050).
  L-Selenocysteine => L-Selenocystathionine. O-Succinyl-L-homoserine + L-Selenocysteine <=> L-Selenocystathionine + Succinate (R04946, EC 2.5.1.48). Catalysed by cystathionine gamma-synthase: BFV64_22930.
  Selenate => Selenite. Selenite + H2O + Ferricytochrome c <=> Selenate + Ferrocytochrome c (R07229, EC 1.97.1.9). Catalysed by Tat-targeted selenate reductase subunit YnfE: BFV64_10505.
  Selenite => Hydrogen selenide. Hydrogen selenide + 3 NADP+ + 3 H2O <=> Selenite + 3 NADPH + 5 H+ (R03596, EC 1.8.1.9). Catalysed by thioredoxin reductase (NADPH): BFV64_07235.
  Methylselenic acid => Methaneselenol. 2 NADPH + 2 H+ + Methylselenic acid <=> 2 NADP+ + 2 H2O + Methaneselenol (R09372, EC 1.8.1.9). Catalysed by thioredoxin reductase (NADPH): BFV64_07235.
